One subsystem of 38289.55 (emmamglass/Bacterial_Pathogens_GENRE_Database), a genome-scale metabolic model of Corynebacterium jeikeium: 6 reactions and 6 genes.
The model file names no subsystems; reactions are grouped by the subsystem or pathway that their identifiers have in BiGG, VMH, KEGG or MetaCyc, so a group may be only a fragment of its pathway.
Gene identifiers with a prefix, such as coa:DR71_1458, appear to be sequence matches in KEGG and can belong to other species.

1. 6-Carboxyhexanoyl-Coa:L-Alanine C-Carboxyhexanoyltransferase (Decarboxylating), EC 2.3.1.47
   Pimeloyl-CoA + L-Alanine + H+ <=> 8-Amino-7-oxononanoate + CoA + CO2  (cytosol)
   Genes: coa:DR71_1458

2. 7,8-diaminonanoate transaminase, EC 2.6.1.62
   S-Adenosyl-L-methionine + 8-Amino-7-oxononanoate <=> S-Adenosyl-4-methylthio-2-oxobutanoate + 7-8-Diaminononanoate  (cytosol)
   Genes: coa:DR71_117

3. 7,8-Diaminononanoate:carbon-dioxide cyclo-ligase, EC 6.3.3.3
   7-8-Diaminononanoate + ATP + CO2 => Dethiobiotin + ADP + Phosphate + 3 H+  (cytosol)
   Genes: sgl:SG1466 or coa:DR71_116

4. Biotin:CoA ligase (AMP-forming), EC 6.2.1.11, 6.3.4.10, 6.3.4.11
   BIOT + ATP => Biotinyl-5-AMP + PPi  (cytosol)
   Genes: coa:DR71_616

5. Biotinyl-5'-AMP:apo-[carboxylase] ligase (AMP-forming), EC 6.3.4.10, 6.3.4.11, 6.3.4.15
   Apo-[carboxylase] + Biotinyl-5-AMP <=> Holo-[carboxylase] + AMP + 2 H+  (cytosol)
   Genes: coa:DR71_616

6. S-Adenosyl-L-Methionine:Malonyl-Coa O-Methyltransferase, EC 2.1.1.197
   S-Adenosyl-L-methionine + Malonyl-CoA <=> Malonyl-CoA methyl ester + S-Adenosyl-homocysteine  (cytosol)
   Genes: aym:YM304_13540

Subsystem: Biotin metabolism